Cardiolipin Biosynthesis CL(i-12:0/i-21:0/i-19:0/a-21:0) (SMP0054209, PW055117)

Organism: Homo sapiens
Category: Disease

Description:
Cardiolipin (CL) is an important component of the inner mitochondrial membrane where it constitutes about 20% of the total lipid composition. It is essential for the optimal function of numerous enzymes that are involved in mitochondrial energy metabolism. (Wikipedia) Cardiolipin biosynthesis occurs mainly in the mitochondria, but there also exists an alternative synthesis route for CDP-diacylglycerol that takes place in the endoplasmic reticulum. This second route may supplement this pathway. All membrane-localized enzymes are coloured dark green in the image. First, dihydroxyacetone phosphate (or glycerone phosphate) from glycolysis is used by the cytosolic enzyme glycerol-3-phosphate dehydrogenase [NAD(+)] to synthesize sn-glycerol 3-phosphate. Second, the mitochondrial outer membrane enzyme glycerol-3-phosphate acyltransferase esterifies an acyl-group to the sn-1 position of sn-glycerol 3-phosphate to form 1-acyl-sn-glycerol 3-phosphate (lysophosphatidic acid or LPA). Third, the enzyme 1-acyl-sn-glycerol-3-phosphate acyltransferase converts LPA into phosphatidic acid (PA or 1,2-diacyl-sn-glycerol 3-phosphate) by esterifying an acyl-group to the sn-2 position of the glycerol backbone. PA is then transferred to the inner mitochondrial membrane to continue cardiolipin synthesis. Fourth, magnesium-dependent phosphatidate cytidylyltransferase catalyzes the conversion of PA into CDP-diacylglycerol. Fifth, CDP-diacylglycerol--glycerol-3-phosphate 3-phosphatidyltransferase synthesizes phosphatidylglycerophosphate (PGP). Sixth, phosphatidylglycerophosphatase and protein-tyrosine phosphatase dephosphorylates PGP to form phosphatidylglycerol (PG). Last, cardiolipin synthase catalyzes the synthesis of cardiolipin by transferring a phosphatidyl group from a second CDP-diacylglycerol to PG. It requires a divalent metal cation cofactor. Newly synthesized cardiolipins undergo remodeling, a process carried out by the enzyme tafazzin. A mutated tafazzin gene disrupts this post-synthetic remodeling and causes Barth syndrome (BTHS), an X-linked human disease (PMID: 16973164). BTHS patients seem to lack acyl specificity and consequently, many potential cardiolipin species can exist (PMID: 16226238).

Reactions and transport:
1. NADH + Dihydroxyacetone phosphate + Hydrogen Ion => NAD + Glycerol 3-phosphate; catalyst: Glycerol-3-phosphate dehydrogenase [NAD(+)], cytoplasmic (GPD1)
2. Isododecanoyl-CoA + Glycerol 3-phosphate => Coenzyme A + LPA(i-12:0/0:0); catalyst: Glycerol-3-phosphate acyltransferase 1, mitochondrial (GPAM)
3. LPA(i-12:0/0:0) + Isoheneicosanoyl-CoA => Coenzyme A + PA(i-12:0/i-21:0); catalyst: 1-acyl-sn-glycerol-3-phosphate acyltransferase epsilon (AGPAT5)
4. Cytidine triphosphate + PA(i-12:0/i-21:0) => CDP-DG(i-12:0/i-21:0) + Pyrophosphate; catalyst: Phosphatidate cytidylyltransferase 2 (CDS2); EC 2.7.7.41
5. CDP-DG(i-12:0/i-21:0) + Glycerol 3-phosphate => Cytidine monophosphate + PGP(i-12:0/i-21:0); catalyst: CDP-diacylglycerol--glycerol-3-phosphate 3-phosphatidyltransferase, mitochondrial (PGS1); EC 2.7.8.5
6. Water + PGP(i-12:0/i-21:0) => Phosphate + PG(i-12:0/i-21:0); catalyst: Phosphatidylglycerophosphatase and protein-tyrosine phosphatase 1 (PTPMT1)
7. CDP-DG(i-19:0/a-21:0) + PG(i-12:0/i-21:0) => Cytidine monophosphate + CL(i-12:0/i-21:0/i-19:0/a-21:0); catalyst: Cardiolipin synthase (CRLS1)

Linked pathways:
Glycolysis via Dihydroxyacetone phosphate

Proteins:
Phosphatidate cytidylyltransferase 2 (CDS2, O95674); Cardiolipin synthase (CRLS1, Q9UJA2); CDP-diacylglycerol--glycerol-3-phosphate 3-phosphatidyltransferase, mitochondrial (PGS1, Q32NB8); Glycerol-3-phosphate acyltransferase 1, mitochondrial (GPAM, Q9HCL2); Glycerol-3-phosphate dehydrogenase [NAD(+)], cytoplasmic (GPD1, P21695); Phosphatidylglycerophosphatase and protein-tyrosine phosphatase 1 (PTPMT1, Q8WUK0); 1-acyl-sn-glycerol-3-phosphate acyltransferase epsilon (AGPAT5, Q9NUQ2)

Metabolites:
CDP-DG(i-12:0/i-21:0); CDP-DG(i-19:0/a-21:0); CL(i-12:0/i-21:0/i-19:0/a-21:0); Coenzyme A; Cytidine monophosphate; Cytidine triphosphate; Dihydroxyacetone phosphate; Glycerol 3-phosphate; Hydrogen Ion; Isododecanoyl-CoA; Isoheneicosanoyl-CoA; LPA(i-12:0/0:0); NAD; NADH; PA(i-12:0/i-21:0); PG(i-12:0/i-21:0); PGP(i-12:0/i-21:0); Phosphate; Pyrophosphate; Water

References:
PMID 16678169, PMID 21173190, PMID 22409430, PMID 18238778, PMID 16460752, PMID 24549054, PMID 7772607, PMID 14702039, PMID 17974005